bin36.mdl (vicru93/Community-scale-metabolic-modelling-in-AD): Histidine metabolism
Organism: an organism or community that the file does not name
10 reactions and 19 genes.
The model file names no subsystems; reactions are grouped by the subsystem or pathway that their identifiers have in BiGG, VMH, KEGG or MetaCyc, so a group may be only a fragment of its pathway.

reaction | equation | compartment | EC | gene rule | PMID
rxn02320_c0: 5-Amino-2-oxopentanoate:2-oxoglutarate aminotransferase | 2-Oxoglutarate + L-histidinol-phosphate <-> L-Glutamate + imidazole acetol-phosphate | cytosol | 2.6.1.9 | bin36_SPAdes_re-assembly_contigs.fa_assembly.RAST.CDS.236 and bin36_SPAdes_re-assembly_contigs.fa_assembly.RAST.CDS.236_mRNA and bin36_SPAdes_re-assembly_contigs.fa_assembly.RAST.CDS.1014 and bin36_SPAdes_re-assembly_contigs.fa_assembly.RAST.CDS.1014_mRNA | -
rxn00789_c0: 1-(5-phospho-D-ribosyl)-ATP:diphosphate phospho-alpha-D-ribosyl-transferase | ATP + PRPP -> PPi + H+ + Phosphoribosyl-ATP | cytosol | 2.4.2.17 | bin36_SPAdes_re-assembly_contigs.fa_assembly.RAST.CDS.2260 | -
rxn02834_c0: Phosphoribosyl-ATP pyrophosphohydrolase | H2O + Phosphoribosyl-ATP -> PPi + 2 H+ + Phosphoribosyl-AMP | cytosol | 3.6.1.31 | - | -
rxn02835_c0: 1-(5-phospho-D-ribosyl)-AMP 1,6-hydrolase | H2O + Phosphoribosyl-AMP <-> phosphoribosylformiminoaicar-phosphate | cytosol | 3.5.4.19 | bin36_SPAdes_re-assembly_contigs.fa_assembly.RAST.CDS.1210_mRNA and bin36_SPAdes_re-assembly_contigs.fa_assembly.RAST.CDS.1210 | -
rxn03175_c0: N-(5'-Phospho-D-ribosylformimino)-5-amino-1- (5''-phospho-D-ribosyl)-4-imidazolecarboxamide ketol-isomerase | H+ + phosphoribosylformiminoaicar-phosphate <-> phosphoribulosylformimino-AICAR-phosphate | cytosol | 5.3.1.16 | bin36_SPAdes_re-assembly_contigs.fa_assembly.RAST.CDS.1581 and bin36_SPAdes_re-assembly_contigs.fa_assembly.RAST.CDS.1581_mRNA | -
rxn03135_c0: Imidazole-glycerol-3-phosphate synthase | L-Glutamine + phosphoribulosylformimino-AICAR-phosphate -> L-Glutamate + 2 H+ + D-erythro-imidazol-glycerol-phosphate + AICAR | cytosol | 4.1.3.-, 4.3.2.10, 2.4.2.- | bin36_SPAdes_re-assembly_contigs.fa_assembly.RAST.CDS.1589_mRNA and bin36_SPAdes_re-assembly_contigs.fa_assembly.RAST.CDS.1580_mRNA and bin36_SPAdes_re-assembly_contigs.fa_assembly.RAST.CDS.1589 and bin36_SPAdes_re-assembly_contigs.fa_assembly.RAST.CDS.1211 and bin36_SPAdes_re-assembly_contigs.fa_assembly.RAST.CDS.1580 and bin36_SPAdes_re-assembly_contigs.fa_assembly.RAST.CDS.1211_mRNA | -
rxn02473_c0: D-erythro-1-(Imidazol-4-yl)glycerol 3-phosphate hydro-lyase | D-erythro-imidazol-glycerol-phosphate -> H2O + imidazole acetol-phosphate | cytosol | 4.2.1.19 | - | -
rxn02160_c0: L-Histidinol-phosphate phosphohydrolase | H2O + L-histidinol-phosphate -> Phosphate + L-Histidinol | cytosol | 3.1.3.15 | bin36_SPAdes_re-assembly_contigs.fa_assembly.RAST.CDS.1096 and bin36_SPAdes_re-assembly_contigs.fa_assembly.RAST.CDS.1096_mRNA | -
rxn02159_c0: L-Histidinol:NAD+ oxidoreductase | NAD + L-Histidinol <-> NADH + H+ + L-Histidinal | cytosol | 1.1.1.23 | bin36_SPAdes_re-assembly_contigs.fa_assembly.RAST.CDS.1019_mRNA and bin36_SPAdes_re-assembly_contigs.fa_assembly.RAST.CDS.1019 | -
rxn00863_c0: L-Histidinal:NAD+ oxidoreductase | H2O + NAD + L-Histidinal -> NADH + 2 H+ + L-Histidine | cytosol | 1.1.1.23 | bin36_SPAdes_re-assembly_contigs.fa_assembly.RAST.CDS.1019_mRNA and bin36_SPAdes_re-assembly_contigs.fa_assembly.RAST.CDS.1019 | -